Starch and sucrose metabolism in Blautia wexlerae (metagenomic species pangenome msp_0076)
Subsystem of Gut microbiome atlas model msp_0076, a genome-scale metabolic model of Blautia wexlerae (metagenomic species pangenome msp_0076). It holds 17 reactions.
The model file names no subsystems; reactions are grouped by the subsystem or pathway that their identifiers have in BiGG, VMH, KEGG or MetaCyc, so a group may be only a fragment of its pathway.

1. beta-D-Glucoside glucohydrolase, EC 3.2.1.21
   H2O + CELB => 2 beta-D-Glucose  (cytosol)

2. 1,4-beta-D-Glucan glucohydrolase, EC 3.2.1.74, 3.2.1.21
   H2O + CELB => 2 D-Glucose  (cytosol)

3. Cellobiose:orthophosphate alpha-D-glucosyltransferase, EC 2.4.1.20
   Phosphate + H+ + CELB <=> D-Glucose + Glucose-1-phosphate  (cytosol)

4. alpha,alpha-Trehalose:orthophosphate beta-D-glucosyltransferase, EC 2.4.1.64
   Phosphate + H+ + TRHL <=> D-Glucose + beta-D-Glucose 1-phosphate  (cytosol)

5. Amylomaltase (maltotriose), EC 2.4.1.25
   Maltose + Amylotriose <=> D-Glucose + Maltotetraose  (cytosol)

6. Amylomaltase (maltotetraose), EC 2.4.1.25
   Maltose + Maltotetraose <=> D-Glucose + Maltopentaose  (cytosol)

7. Amylomaltase (maltopentaose), EC 2.4.1.25
   Maltose + Maltopentaose <=> D-Glucose + Maltohexaose  (cytosol)

8. beta-D-Glucose 1-phosphate 1,6-phosphomutase, EC 5.4.2.6
   beta-D-Glucose 1-phosphate <=> beta-D-Glucose 6-phosphate  (cytosol)

9. ATP:alpha-D-glucose-1-phosphate adenyltransferase, EC 2.7.7.27
   ATP + Glucose-1-phosphate <=> PPi + ADPglucose  (cytosol)

10. 1,4-alpha-D-Glucan:orthophosphate alpha-D-glucosyltransferase, EC 2.4.1.1
   Phosphate + H+ + Starch <=> Glucose-1-phosphate + Amylose  (cytosol)

11. alpha,alpha-Trehalose-6-phosphate phosphoglucohydrolase, EC 3.2.1.122, 3.2.1.93
   H2O + Trehalose 6-phosphate => D-Glucose + D-glucose-6-phosphate  (cytosol)

12. Protein-N(pai)-phosphohistidine:sugar N(pai)-phosphotransferase, EC 2.7.1.69
   H+ + Sucrose + Protein N-pros-phosphohistidine => 6-Phosphosucrose + Protein histidine  (cytosol)

13. Sucrose 6-phosphate fructohydrolase, EC 3.2.1.26
   H2O + 6-Phosphosucrose => D-glucose-6-phosphate + D-Fructose  (cytosol)

14. Cyclomaltodextrin dextrin-hydrolase (decyclizing), EC 3.2.1.54
   H2O + Cyclomaltodextrin => Maltodextrin  (cytosol)

15. D-Glucoside glucohydrolase, EC 3.2.1.21
   H2O + D-Glucoside => D-Glucose + ROH  (cytosol)

16. 1,4-alpha-D-Glucan maltohydrolase, EC 3.2.1.2
   Starch => 4 D-Glucose + Maltose  (cytosol)

17. alpha-D-Glucoside glucohydrolase, EC 3.2.1.20
   H2O + Maltose => 2 D-Glucose  (cytosol)